Ubiquinone and other terpenoid-quinone biosynthesis - Serratia plymuthica 4Rx13
KEGG pathway srl00130
Organism: Serratia plymuthica 4Rx13 (Prokaryotes > Bacteria > Enterobacteria > Serratia)
Derived from the reference map by orthology, which does not show that the pathway is active here.
Class: Metabolism > Metabolism of cofactors and vitamins

[Menaquinone biosynthesis, chorismate (+ polyprenyl-PP) => menaquinol (module M00116, complete in this genome)]
Step 1: Chorismate <=> Isochorismate (R01717, EC 5.4.4.2). Catalysed by isochorismate synthase: entC (SOD_c33420); menaquinone-specific isochorismate synthase: menF (SOD_c32000).
Step 2: Isochorismate => 2-Succinyl-5-enolpyruvyl-6-hydroxy-3-cyclohexene-1-carboxylate. Isochorismate + 2-Oxoglutarate <=> 2-Succinyl-5-enolpyruvyl-6-hydroxy-3-cyclohexene-1-carboxylate + CO2 (R08165, EC 2.2.1.9). Catalysed by 2-succinyl-5-enolpyruvyl-6-hydroxy-3-cyclohexene-1-carboxylate synthase: menD (SOD_c31990).
Step 3: 2-Succinyl-5-enolpyruvyl-6-hydroxy-3-cyclohexene-1-carboxylate => (1R,6R)-6-Hydroxy-2-succinylcyclohexa-2,4-diene-1-carboxylate. 2-Succinyl-5-enolpyruvyl-6-hydroxy-3-cyclohexene-1-carboxylate <=> (1R,6R)-6-Hydroxy-2-succinylcyclohexa-2,4-diene-1-carboxylate + Pyruvate (R08166, EC 4.2.99.20). Catalysed by 2-succinyl-6-hydroxy-2,4-cyclohexadiene-1-carboxylate synthase: menH (SOD_c31980).
Step 4: (1R,6R)-6-Hydroxy-2-succinylcyclohexa-2,4-diene-1-carboxylate => 2-Succinylbenzoate. 2-Succinylbenzoate + H2O <=> (1R,6R)-6-Hydroxy-2-succinylcyclohexa-2,4-diene-1-carboxylate (R04031, EC 4.2.1.113). Catalysed by o-succinylbenzoate synthase: menC (SOD_c31960).
Step 5: 2-Succinylbenzoate => 2-Succinylbenzoyl-CoA. ATP + 2-Succinylbenzoate + CoA <=> AMP + Diphosphate + 2-Succinylbenzoyl-CoA (R04030, EC 6.2.1.26). Catalysed by o-succinylbenzoate---CoA ligase: menE (SOD_c31950).
Step 6: 2-Succinylbenzoyl-CoA <=> 1,4-Dihydroxy-2-naphthoyl-CoA. 2-Succinylbenzoyl-CoA <=> 1,4-Dihydroxy-2-naphthoyl-CoA + H2O (R07263, EC 4.1.3.36). Catalysed by naphthoate synthase: menB (SOD_c31970).
Step 7: 1,4-Dihydroxy-2-naphthoyl-CoA => 1,4-Dihydroxy-2-naphthoate. 1,4-Dihydroxy-2-naphthoyl-CoA + H2O <=> 1,4-Dihydroxy-2-naphthoate + CoA (R07262, EC 3.1.2.28). Catalysed by 1,4-dihydroxy-2-naphthoyl-CoA hydrolase: ydiI (SOD_c19910).
Step 8: 1,4-Dihydroxy-2-naphthoate + all-trans-Polyprenyl diphosphate => Demethylmenaquinol. all-trans-Polyprenyl diphosphate + 1,4-Dihydroxy-2-naphthoate <=> Demethylmenaquinol + Diphosphate + CO2 (R10757, EC 2.5.1.74). Catalysed by 1,4-dihydroxy-2-naphthoate polyprenyltransferase: menA (SOD_c46050).
Step 9: Demethylmenaquinol => Menaquinol. Demethylmenaquinol + S-Adenosyl-L-methionine <=> Menaquinol + S-Adenosyl-L-homocysteine (R09736, EC 2.1.1.163). Catalysed by demethylmenaquinone methyltransferase / 2-methoxy-6-polyprenyl-1,4-benzoquinol methylase: ubiE (SOD_c01990).

[Ubiquinone biosynthesis, prokaryotes, chorismate (+ polyprenyl-PP) => ubiquinol (module M00117, complete in this genome)]
Step 1: Chorismate <=> 4-Hydroxybenzoate. 4-Hydroxybenzoate + Pyruvate <=> Chorismate (R01302, EC 4.1.3.40). Catalysed by chorismate lyase: SOD_c42730.
Step 2: 4-Hydroxybenzoate + all-trans-Polyprenyl diphosphate => 4-Hydroxy-3-polyprenylbenzoate. all-trans-Polyprenyl diphosphate + 4-Hydroxybenzoate <=> 4-Hydroxy-3-polyprenylbenzoate + Diphosphate (R05000, EC 2.5.1.39). Catalysed by 4-hydroxybenzoate polyprenyltransferase: ubiA (SOD_c42720).
Step 3: 4-Hydroxy-3-polyprenylbenzoate => 2-Polyprenylphenol. 2-Polyprenylphenol + CO2 <=> 4-Hydroxy-3-polyprenylbenzoate (R04985, EC 4.1.1.98). Catalysed by 4-hydroxy-3-polyprenylbenzoate decarboxylase: ubiD (SOD_c02090); flavin prenyltransferase: ubiX (SOD_c32430).
Step 4: 2-Polyprenylphenol => 2-Polyprenyl-6-hydroxyphenol. 2-Polyprenylphenol + NADPH + H+ + Oxygen <=> 2-Polyprenyl-6-hydroxyphenol + NADP+ + H2O (R08768, EC 1.14.13.240). Catalysed by 2-polyprenylphenol 6-hydroxylase: visC (SOD_c38770).
Step 5: 2-Polyprenyl-6-hydroxyphenol => 2-Polyprenyl-6-methoxyphenol. 2-Polyprenyl-6-hydroxyphenol + S-Adenosyl-L-methionine <=> 2-Polyprenyl-6-methoxyphenol + S-Adenosyl-L-homocysteine (R08769, EC 2.1.1.222). Catalysed by 2-polyprenyl-6-hydroxyphenyl methylase / 3-demethylubiquinone-9 3-methyltransferase: ubiG (SOD_c31870).
Step 6: 2-Polyprenyl-6-methoxyphenol => 2-Methoxy-6-all-trans-polyprenyl-1,4-benzoquinol. 2-Polyprenyl-6-methoxyphenol + Oxygen <=> 2-Methoxy-6-all-trans-polyprenyl-1,4-benzoquinol + H2O (R12658, EC 1.14.13.-). Catalysed by 2-octaprenyl-6-methoxyphenol hydroxylase: ubiH (SOD_c38780).
Step 7: 2-Methoxy-6-all-trans-polyprenyl-1,4-benzoquinol => 5-Methoxy-2-methyl-3-(all-trans-polyprenyl)benzene-1,4-diol. S-Adenosyl-L-methionine + 2-Methoxy-6-all-trans-polyprenyl-1,4-benzoquinol <=> S-Adenosyl-L-homocysteine + 5-Methoxy-2-methyl-3-(all-trans-polyprenyl)benzene-1,4-diol (R09737, EC 2.1.1.201). Catalysed by demethylmenaquinone methyltransferase / 2-methoxy-6-polyprenyl-1,4-benzoquinol methylase: ubiE.
Step 8: 5-Methoxy-2-methyl-3-(all-trans-polyprenyl)benzene-1,4-diol => 3-Demethylubiquinol. 5-Methoxy-2-methyl-3-(all-trans-polyprenyl)benzene-1,4-diol + Reduced acceptor + Oxygen <=> 3-Demethylubiquinol + Acceptor + H2O (R12067, EC 1.14.99.60). Catalysed by 3-demethoxyubiquinol 3-hydroxylase: ubiF (SOD_c10870).
Step 9: 3-Demethylubiquinol => Ubiquinol. S-Adenosyl-L-methionine + 3-Demethylubiquinol <=> S-Adenosyl-L-homocysteine + Ubiquinol (R12657, EC 2.1.1.64). Catalysed by 2-polyprenyl-6-hydroxyphenyl methylase / 3-demethylubiquinone-9 3-methyltransferase: ubiG.

[Ubiquinone biosynthesis, O2-independent, prokaryotes, chorismate (+ polyprenyl-PP) => ubiquinol (module M00989, complete in this genome)]
Step 1: Chorismate <=> 4-Hydroxybenzoate. Reaction R01302 (SOD_c42730), as in step 1 of module M00117.
Step 2: 4-Hydroxybenzoate + all-trans-Polyprenyl diphosphate => 4-Hydroxy-3-polyprenylbenzoate. Reaction R05000 (ubiA), as in step 2 of module M00117.
Step 3: 4-Hydroxy-3-polyprenylbenzoate => 2-Polyprenylphenol. Reaction R04985 (ubiD, ubiX), as in step 3 of module M00117.
Step 4: 2-Polyprenylphenol => 2-Polyprenyl-6-hydroxyphenol. 2-Polyprenylphenol + Prephenate + Acceptor <=> 2-Polyprenyl-6-hydroxyphenol + Phenylpyruvate + CO2 + Reduced acceptor (R13439, EC 1.97.1.15). Catalysed by 2-(all-trans-polyprenyl)phenol 6-hydroxylase (prephenate) UbiU: yhbU (SOD_c03840); 2-(all-trans-polyprenyl)phenol 6-hydroxylase (prephenate) UbiV: yhbV (SOD_c03830).
Step 5: 2-Polyprenyl-6-hydroxyphenol => 2-Polyprenyl-6-methoxyphenol. Reaction R08769 (ubiG), as in step 5 of module M00117.
Step 6: 2-Polyprenyl-6-methoxyphenol => 2-Methoxy-6-all-trans-polyprenyl-1,4-benzoquinol. 2-Polyprenyl-6-methoxyphenol + Prephenate + Acceptor <=> 2-Methoxy-6-all-trans-polyprenyl-1,4-benzoquinol + Phenylpyruvate + CO2 + Reduced acceptor (R13440, EC 1.97.1.15). Catalysed by 2-(all-trans-polyprenyl)phenol 6-hydroxylase (prephenate) UbiU: yhbU; 2-(all-trans-polyprenyl)phenol 6-hydroxylase (prephenate) UbiV: yhbV.
Step 7: 2-Methoxy-6-all-trans-polyprenyl-1,4-benzoquinol => 5-Methoxy-2-methyl-3-(all-trans-polyprenyl)benzene-1,4-diol. Reaction R09737 (ubiE), as in step 7 of module M00117.
Step 8: 5-Methoxy-2-methyl-3-(all-trans-polyprenyl)benzene-1,4-diol => 3-Demethylubiquinol. 5-Methoxy-2-methyl-3-(all-trans-polyprenyl)benzene-1,4-diol + Prephenate + Acceptor <=> 3-Demethylubiquinol + Phenylpyruvate + CO2 + Reduced acceptor (R13441, EC 1.97.1.15). Catalysed by 2-(all-trans-polyprenyl)phenol 6-hydroxylase (prephenate) UbiU: yhbU; 2-(all-trans-polyprenyl)phenol 6-hydroxylase (prephenate) UbiV: yhbV.
Step 9: 3-Demethylubiquinol => Ubiquinol. Reaction R12657 (ubiG), as in step 9 of module M00117.

[Further reactions]
Phylloquinone => Phylloquinol. Phylloquinone + NADH + H+ <=> Phylloquinol + NAD+ (R03816, EC 1.6.5.2). Catalysed by NAD(P)H dehydrogenase (quinone): SOD_c23080; NAD(P)H dehydrogenase (quinone): SOD_c10450, wrbA (SOD_c16370); NAD(P)H dehydrogenase (quinone): qorB (SOD_c22790).
Links 2-Polyprenyl-3-methyl-6-methoxy-1,4-benzoquinone and 2-Polyprenyl-3-methyl-5-hydroxy-6-methoxy-1,4-benzoquinone. 2-Polyprenyl-3-methyl-6-methoxy-1,4-benzoquinone + Reduced acceptor + Oxygen <=> 2-Polyprenyl-3-methyl-5-hydroxy-6-methoxy-1,4-benzoquinone + Acceptor + H2O (R08775, EC 1.14.13.-). Catalysed by 3-demethoxyubiquinol 3-hydroxylase: ubiF.
Menaquinone => Menaquinol. Menaquinone + H+ + NADH <=> Menaquinol + NAD+ (R02964, EC 1.6.5.2). Catalysed by NAD(P)H dehydrogenase (quinone): SOD_c23080; NAD(P)H dehydrogenase (quinone): SOD_c10450, wrbA; NAD(P)H dehydrogenase (quinone): qorB.
2-Polyprenyl-6-methoxyphenol + Oxygen <=> 2-Polyprenyl-6-methoxy-1,4-benzoquinone + H2O (R08773, EC 1.14.13.-). Catalysed by 2-octaprenyl-6-methoxyphenol hydroxylase: ubiH.
2-Polyprenyl-6-methoxy-1,4-benzoquinone + S-Adenosyl-L-methionine <=> 2-Polyprenyl-3-methyl-6-methoxy-1,4-benzoquinone + S-Adenosyl-L-homocysteine (R08774). Catalysed by demethylmenaquinone methyltransferase / 2-methoxy-6-polyprenyl-1,4-benzoquinol methylase: ubiE.

[Other genes on the map]
yhbT (SOD_c03850): YhbT [K24843]

[Modules complete in this genome]
Menaquinone biosynthesis, chorismate (+ polyprenyl-PP) => menaquinol (M00116)
Ubiquinone biosynthesis, prokaryotes, chorismate (+ polyprenyl-PP) => ubiquinol (M00117)
Ubiquinone biosynthesis, O2-independent, prokaryotes, chorismate (+ polyprenyl-PP) => ubiquinol (M00989)
